Leukotriene metabolism in Homo sapiens (part 1 of 2)
Subsystem of Generic genome-scale metabolic model of Homo sapiens (QuantitativeBiology/ai-hackathon-humangem), a genome-scale metabolic model of Homo sapiens. It holds 170 reactions and 180 genes.

1. gamma-glutamyltransferase (leukotriene C4) (MAR01084), EC 2.3.2.2
   H+ + leukotriene C4 -> 5-L-gamma-glutamyl + LTD4  (extracellular)
   Genes: GGT5 or GGT1 or GGTLC2 or GGT7 or GGTLC1 or GGT6
   Evidence: PMID 6122208
   Rhea 31564, 31563

2. membrane dipeptidase (LTD4) (MAR01085), EC 3.4.13.19
   H2O + LTD4 -> glycine + leukotriene E4  (extracellular)
   Genes: DPEP1 or DPEP2
   Evidence: PMID 3563417, 6293969
   Rhea 48616; KEGG R05055; MetaNetX MNXR101249

3. N-acetyl-LTE4 to leukotriene E4 conversion (MAR01088), EC 2.3.1.-
   CoA + H+ + N-acetyl-LTE4 <-> acetyl-CoA + leukotriene E4  (cytosol)
   Genes: LPCAT2 or NAT14 or SH3GLB1 or ZDHHC8 or NAA10 or ZDHHC15 or ZDHHC2 or NAT9 or NAA40 or LPCAT3 or NAA60 or MBOAT7 or PLAAT2 or ZDHHC4 or ESCO1 or LPCAT1 or ZDHHC7 or ZDHHC5 or ZDHHC1 or ZDHHC12 or ZDHHC3 or NAT16 or ESCO2 or LCLAT1 or ZDHHC14 or ZDHHC21 or ZDHHC13 or MBOAT4 or SATL1 or ZDHHC9 or ZDHHC11 or ZDHHC11B
   Evidence: PMID 9870464, 9755286, 10833489, 9526099
   MetaNetX MNXR206547

4. leukotriene E4 to 11-trans-LTE4 conversion (MAR01087)
   H+ + leukotriene E4 -> 11-trans-LTE4  (cytosol)
   MetaNetX MNXR200045

5. N-acetyl-LTE4 to leukotriene E4 conversion (MAR01091), EC 2.3.1.-
   CoA + H+ + N-acetyl-LTE4 <-> acetyl-CoA + leukotriene E4  (nucleus)
   Genes: ZDHHC6 or LPCAT2 or NAT14 or SH3GLB1 or ZDHHC8 or NAA10 or PORCN or ZDHHC15 or PLA2G15 or ZDHHC2 or NAA60 or PLAAT2 or ESCO1 or MBOAT2 or NAT8 or LPCAT1 or ZDHHC7 or ZDHHC1 or ZDHHC3 or ZDHHC19 or NAT16 or MBOAT1 or ZDHHC24 or ZDHHC14 or ZDHHC21 or ZDHHC13 or ZDHHC22 or SATL1 or ZDHHC17 or ZDHHC9 or ZDHHC11 or ZDHHC11B or NAA80
   Evidence: PMID 9870464, 9755286, 10833489, 9526099
   MetaNetX MNXR206547

6. arachidonate 12-lipoxygenase (5,6-epoxytetraene) (MAR01093), EC 1.13.11.31, 1.13.11.34
   5,6-epoxytetraene + H2O + NADP+ <-> H+ + leukotriene A4 + NADPH + O2  (cytosol)
   Genes: ALOX5 or ALOX12
   Evidence: PMID 10224163, 9870464, 11323741
   MetaNetX MNXR103781

7. (7E,9E,11Z,14Z)-(5S,6S)-5,6-Epoxyicosa-7,9,11,14-tetraenoate hydrolase (MAR01080), EC 3.3.2.6, 3.4.11.6
   H2O + leukotriene A4 -> leukotriene B4  (cytosol)
   Genes: LTA4H or RNPEP
   Evidence: PMID 6490615, 2995393
   Rhea 22325, 22324; KEGG R03057; MetaNetX MNXR195495

8. carbonyl reductase (NADPH) (leukotriene B4) (MAR01100), EC 1.1.1.184
   leukotriene B4 + NAD+ -> 12-keto-LTB4 + H+ + NADH  (cytosol)
   Genes: DHRS4 or CBR1 or CBR3
   Evidence: PMID 9862787, 11368003, 9799565
   KEGG R03863; MetaNetX MNXR103764

9. leukotriene-B4 20-monooxygenase (12-keto-LTB4) (MAR01107), EC 1.14.14.94
   12-keto-LTB4 + H+ + NADPH + O2 -> 12-oxo-20-hydroxy-LTB4 + H2O + NADP+  (cytosol)
   Genes: CYP4F11 or CYP4F22 or CYP4F2 or CYP4F8 or CYP4F3
   Evidence: PMID 9799565, 9862787, 11368003
   MetaNetX MNXR103772

10. leukotriene-B4 20-monooxygenase (12-oxo-20-hydroxy-LTB4) (MAR01109), EC 1.14.14.94
   12-oxo-20-hydroxy-LTB4 + H+ + NADPH + O2 -> 12-oxo-20-dihydroxy-LTB4 + H2O + NADP+  (cytosol)
   Genes: CYP4F11 or CYP4F22 or CYP4F2 or CYP4F8 or CYP4F3
   Evidence: PMID 9799565, 9862787, 11368003
   MetaNetX MNXR103773

11. leukotriene-B4 20-monooxygenase (12-oxo-20-dihydroxy-LTB4) (MAR01111), EC 1.14.14.94
   12-oxo-20-dihydroxy-LTB4 + H+ + NADPH + O2 -> 12-oxo-20-trihydroxy-LTB4 + H2O + NADP+  (cytosol)
   Genes: CYP4F11 or CYP4F22 or CYP4F2 or CYP4F8 or CYP4F3
   Evidence: PMID 9799565, 9862787, 11368003
   MetaNetX MNXR103774

12. 12-oxo-20-carboxy-LTB4 hydrolysis (MAR01114)
   12-oxo-20-carboxy-LTB4 + H+ + H2O <-> 12-oxo-20-trihydroxy-LTB4  (cytosol)
   Evidence: PMID 9799565, 9862787, 11368003
   MetaNetX MNXR103776

13. 12,20-dioxo-LTB4 hydrolysis (MAR01113)
   12,20-dioxo-LTB4 + H2O <-> 12-oxo-20-dihydroxy-LTB4  (cytosol)
   Evidence: PMID 9799565, 9862787, 11368003
   MetaNetX MNXR103775

14. glutathione transferase (12-keto-LTB4) (MAR01119), EC 2.5.1.18
   12-keto-LTB4 + GSH <-> 12-oxo-c-LTB3  (cytosol)
   Genes: MGST1 or GSTO2 or GSTP1 or MGST2 or GSTZ1 or GSTT2B or GSTM1 or GSTM5 or GSTM3 or MGST3 or GSTO1 or HPGDS or GSTM4 or GSTA4 or GSTA3 or GSTA5 or GSTK1 or GSTM2 or GSTA1 or GSTA2
   Evidence: PMID 8244977
   MetaNetX MNXR103551

15. carbonyl reductase (NADPH) (10,11-dihydro-12R-hydroxy-LTC4) (MAR01123), EC 1.1.1.184
   10,11-dihydro-12R-hydroxy-LTC4 + NADP+ <-> 12-oxo-c-LTB3 + H+ + NADPH  (cytosol)
   Genes: DHRS4 or CBR1 or CBR3
   Evidence: PMID 8244977
   MetaNetX MNXR103552

16. 12-keto-LTB4 reduction (MAR01228), EC 1.3.1.-
   12-keto-LTB4 + H+ + NADH -> 10,11-dihydro-12-oxo-LTB4 + NAD+  (cytosol)
   Genes: PTGR1 or HSD17B12 or TECRL
   Evidence: PMID 9862787, 8244977
   MetaNetX MNXR103898

17. carbonyl reductase (NADPH) (10,11-dihydro-12-oxo-LTB4) (MAR01231), EC 1.1.1.184
   10,11-dihydro-12-oxo-LTB4 + H+ + NADPH -> 10,11-dihydro-LTB4 + NADP+  (cytosol)
   Genes: DHRS4 or CBR1 or CBR3
   Evidence: PMID 9862787, 8244977

18. leukotriene-B4 20-monooxygenase (10,11-dihydro-LTB4) (MAR01234), EC 1.14.14.94
   10,11-dihydro-LTB4 + H+ + NADPH + O2 -> 20-OH-10,11-dihydro-LTB4 + H2O + NADP+  (cytosol)
   Genes: CYP4F11 or CYP4F22 or CYP4F2 or CYP4F8 or CYP4F3
   Evidence: PMID 9862787, 8244977

19. leukotriene-B4 20-monooxygenase (20-OH-10,11-dihydro-LTB4) (MAR01236), EC 1.14.14.94
   20-OH-10,11-dihydro-LTB4 + H+ + NADPH + O2 -> 10,11-dihydro-20-dihydroxy-LTB4 + H2O + NADP+  (cytosol)
   Genes: CYP4F11 or CYP4F22 or CYP4F2 or CYP4F8 or CYP4F3
   Evidence: PMID 9862787, 8244977
   MetaNetX MNXR143344

20. leukotriene-B4 20-monooxygenase (10,11-dihydro-20-dihydroxy-LTB4) (MAR01238), EC 1.14.14.94
   10,11-dihydro-20-dihydroxy-LTB4 + H+ + NADPH + O2 -> 10,11-dihydro-20-trihydroxy-LTB4 + H2O + NADP+  (cytosol)
   Genes: CYP4F11 or CYP4F22 or CYP4F2 or CYP4F8 or CYP4F3
   Evidence: PMID 9862787, 8244977
   MetaNetX MNXR143343

21. 10,11-dihydro-20-trihydroxy-LTB4 to 20-COOH-10,11-dihydro-LTB4 conversion (MAR01241)
   10,11-dihydro-20-trihydroxy-LTB4 <-> 20-COOH-10,11-dihydro-LTB4 + H+ + H2O  (cytosol)
   MetaNetX MNXR103905

22. carbonyl reductase (NADPH) (20-COOH-10,11-dihydro-LTB4) (MAR01244), EC 1.1.1.184
   20-COOH-10,11-dihydro-LTB4 + NADP+ -> 20-COOH-LTB4 + H+ + NADPH  (cytosol)
   Genes: DHRS4 or CBR1 or CBR3
   Evidence: PMID 9862787, 8847485
   MetaNetX MNXR103987

23. aldehyde dehydrogenase (NAD(+)) (20-COOH-LTB4) (MAR01132), EC 1.2.1.3
   20-COOH-LTB4 + 2 H+ + NADH <-> 20-oxo-LTB4 + H2O + NAD+  (cytosol)
   Genes: ALDH3A2 or ALDH2 or ALDH1B1 or ALDH9A1 or ALDH7A1
   Evidence: PMID 9799565, 9862787, 11368003
   MetaNetX MNXR103766

24. alcohol dehydrogenase (20-OH-LTB4) (MAR01129), EC 1.1.1.1
   20-OH-LTB4 + NAD+ <-> 20-oxo-LTB4 + H+ + NADH  (cytosol)
   Genes: ADHFE1 or ADH6 or ADH1A or ADH7 or ADH5 or ADH4 or ADH1C
   Evidence: PMID 9862787, 11368003, 9799565
   MetaNetX MNXR103765

25. long-chain-fatty-acid-CoA ligase (20-COOH-LTB4) (MAR01248), EC 6.2.1.3
   20-COOH-LTB4 + ATP + CoA -> 20-CoA-20-oxo-LTB4 + AMP + PPi  (cytosol)
   Genes: ACSL4 or ACSBG1 or ACSL3 or ACSBG2 or SLC27A2 or ACSL1 or ACSL6 or ACSL5
   Evidence: PMID 9784915
   MetaNetX MNXR103965

26. long-chain-fatty-acid-CoA ligase (10,11-dihydro-LTB4) (MAR01263), EC 6.2.1.3
   10,11-dihydro-LTB4 + ATP + CoA -> 10,11-dihydro-LTB4-CoA + AMP + PPi  (cytosol)
   Genes: ACSL4 or ACSBG1 or ACSL3 or ACSBG2 or SLC27A2 or ACSL1 or ACSL6 or ACSL5
   Evidence: PMID 9784915

27. 10,11-dihydro-12-epi-LTB4 to 10,11-dihydro-LTB4 conversion (MAR01285)
   10,11-dihydro-12-epi-LTB4 <-> 10,11-dihydro-LTB4  (cytosol)
   Evidence: PMID 9862787, 8244977

28. carbonyl reductase (NADPH) (10,11-dihydro-12-epi-LTB4) (MAR01280), EC 1.1.1.184
   10,11-dihydro-12-epi-LTB4 + NADP+ <-> 10,11-dihydro-12-oxo-LTB4 + H+ + NADPH  (cytosol)
   Genes: DHRS4 or CBR1 or CBR3
   MetaNetX MNXR205264

29. cytochrome P450 (leukotriene B4) (MAR01126), EC 1.14.14.94
   H+ + leukotriene B4 + NADPH + O2 -> 20-OH-LTB4 + H2O + NADP+  (cytosol)
   Genes: CYP4F11 or CYP4F22 or CYP4F2 or CYP4F8 or CYP4F3
   Rhea 22176; KEGG R03866; MetaNetX MNXR102291

30. cytochrome P450 (20-OH-LTB4) (MAR01137), EC 1.14.14.94
   20-OH-LTB4 + H+ + NADPH + O2 -> 20-dihydroxy-LTB4 + H2O + NADP+  (cytosol)
   Genes: CYP4F11 or CYP4F22 or CYP4F2 or CYP4F8 or CYP4F3
   Evidence: PMID 9799565, 9862787, 11368003
   Rhea 22176; KEGG R03866; MetaNetX MNXR103768

31. leukotriene-B4 20-monooxygenase (20-dihydroxy-LTB4) (MAR01139), EC 1.14.14.94
   20-dihydroxy-LTB4 + H+ + NADPH + O2 -> 20-trihydroxy-LTB4 + H2O + NADP+  (cytosol)
   Genes: CYP4F11 or CYP4F22 or CYP4F2 or CYP4F8 or CYP4F3
   Evidence: PMID 9799565, 9862787, 11368003
   MetaNetX MNXR103769

32. leukotriene C4 synthase (GSH) (MAR01081), EC 4.4.1.20
   GSH + leukotriene A4 -> leukotriene C4  (cytosol)
   Genes: LTC4S
   Evidence: PMID 8052639, 7937884
   Rhea 17619, 17617; KEGG R03059; MetaNetX MNXR197716

33. leukotriene-C4 hydrolase (MAR04796), EC 2.3.2.2
   H2O + leukotriene C4 -> glutamate + LTD4  (cytosol)
   Genes: GGT5 or GGT1 or GGTLC2 or GGT7 or GGT6 or GGTLC3
   Evidence: PMID 1968061
   Rhea 31563; KEGG R09875; MetaNetX MNXR100134

34. leukotriene A4 hydrolysis (MAR01092)
   H2O + leukotriene A4 -> 12-epi-LTB4  (cytosol)
   MetaNetX MNXR205247

35. arachidonate 12-lipoxygenase (leukotriene A4) (MAR01096), EC 1.13.11.31, 1.13.11.34
   H+ + leukotriene A4 + NADPH + O2 -> 5,6-epoxytetraene + H2O + NADP+  (nucleus)
   Genes: ALOX5 or ALOX12
   Evidence: PMID 10224163, 9870464, 11323741
   MetaNetX MNXR103781

36. 13,14-dihydro-15-oxo-lipoxin A4 oxidation (MAR01098), EC 1.1.1.-
   13,14-dihydro-15-oxo-lipoxin A4 + NADP+ <-> 15-oxo-lipoxin A4 + H+ + NADPH  (cytosol)
   Genes: HSD3B7 or DHRS2 or HTATIP2 or MDH1B or RDH12 or CBR4 or CTBP1 or BDH2 or HSD11B1L or SDR9C7 or SDR16C5 or SDR42E2 or SDR42E1 or WWOX or AKR1C1 or ADH5 or AKR1B10 or HSD17B11 or AKR1C4 or HSD17B8 or AKR1B15 or RDH14
   Evidence: PMID 10837478
   MetaNetX MNXR103587

37. 15-hydroxyprostaglandin dehydrogenase (15-oxo-lipoxin A4) (MAR01097), EC 1.1.1.141
   15-oxo-lipoxin A4 + H+ + NADH <-> lipoxin A4 + NAD+  (cytosol)
   Genes: HPGD
   MetaNetX MNXR205248

38. 15-hydroxyprostaglandin dehydrogenase (13,14-dihydro-15-oxo-lipoxin A4) (MAR01099), EC 1.1.1.141
   13,14-dihydro-15-oxo-lipoxin A4 + H+ + NADPH <-> 13,14-dihydro-lipoxin A4 + NADP+  (cytosol)
   Genes: HPGD
   MetaNetX MNXR205249

39. carbonyl reductase (NADPH) (leukotriene B4) (MAR01101), EC 1.1.1.184
   leukotriene B4 + NAD+ -> 12-keto-LTB4 + H+ + NADH  (mitochondria)
   Genes: DHRS4 or CBR3
   Evidence: PMID 9862787, 11368003, 9799565
   KEGG R03863; MetaNetX MNXR103764

40. glutathione transferase (12-keto-LTB4) (MAR01120), EC 2.5.1.18
   12-keto-LTB4 + GSH <-> 12-oxo-c-LTB3  (mitochondria)
   Genes: MGST1 or GSTO2 or GSTP1 or MGST2 or GSTZ1 or GSTT2B or GSTM1 or GSTM5 or GSTM3 or MGST3 or PTGES or GSTO1 or HPGDS or GSTM4 or GSTA4 or GSTA3 or GSTA5 or GSTK1 or GSTM2 or GSTA1 or GSTA2
   Evidence: PMID 8244977
   MetaNetX MNXR103551

41. carbonyl reductase (NADPH) (10,11-dihydro-12R-hydroxy-LTC4) (MAR01124), EC 1.1.1.184
   10,11-dihydro-12R-hydroxy-LTC4 + NADP+ <-> 12-oxo-c-LTB3 + H+ + NADPH  (mitochondria)
   Genes: DHRS4 or CBR1 or CBR3
   Evidence: PMID 8244977
   MetaNetX MNXR103552

42. 12-keto-LTB4 reduction (MAR01229), EC 1.3.1.-
   12-keto-LTB4 + H+ + NADH -> 10,11-dihydro-12-oxo-LTB4 + NAD+  (mitochondria)
   Genes: PTGR1 or HSD17B12 or TECRL
   Evidence: PMID 9862787, 8244977
   MetaNetX MNXR103898

43. carbonyl reductase (NADPH) (10,11-dihydro-12-oxo-LTB4) (MAR01232), EC 1.1.1.184
   10,11-dihydro-12-oxo-LTB4 + H+ + NADPH -> 10,11-dihydro-LTB4 + NADP+  (mitochondria)
   Genes: DHRS4 or CBR1 or CBR3
   Evidence: PMID 9862787, 8244977

44. long-chain-fatty-acid-CoA ligase (10,11-dihydro-LTB4) (MAR01264), EC 6.2.1.3
   10,11-dihydro-LTB4 + ATP + CoA -> 10,11-dihydro-LTB4-CoA + AMP + PPi  (mitochondria)
   Genes: ACSL4 or ACSBG1 or ACSL3 or ACSBG2 or SLC27A2 or ACSL1 or ACSL6 or ACSL5
   Evidence: PMID 9784915

45. acyl-CoA oxidase (10,11-dihydro-LTB4-CoA) (MAR01270), EC 1.3.3.6
   10,11-dihydro-LTB4-CoA + O2 -> 5(S),12(R)-dihydroxy-eicosa-2,8-trans-6,14-cis-tetraenoyl-CoA + H2O2  (mitochondria)
   Genes: ACADVL or ACADL or ACAD9
   Evidence: PMID 11368003, 9862787
   MetaNetX MNXR103909

46. hydroxyacyl-CoA dehydrogenase trifunctional multienzyme complex (MAR01272), EC 4.2.1.17
   5(S),12(R)-dihydroxy-eicosa-2,8-trans-6,14-cis-tetraenoyl-CoA + H2O -> 3(S),5(S),12(R)-trihydroxy-eicosa-8-trans-6,14-cis-trienoyl-CoA  (mitochondria)
   Genes: HADHA
   Evidence: PMID 11368003, 9862787
   MetaNetX MNXR103912

47. 3-hydroxyacyl-CoA dehydrogenase (MAR01274), EC 1.1.1.35, 1.1.1.211
   3(S),5(S),12(R)-trihydroxy-eicosa-8-trans-6,14-cis-trienoyl-CoA + NAD+ -> 3-oxo-5(S),12(R)-dihydroxy-eicosa-8-trans-6,14-cis-trienoyl-CoA + H+ + NADH  (mitochondria)
   Genes: HSD17B10 and HADHA and HADH
   Evidence: PMID 11368003, 9862787
   MetaNetX MNXR103913

48. acetyl-CoA C-acyltransferase (MAR01276), EC 2.3.1.16, 1.1.1.211
   3-oxo-5(S),12(R)-dihydroxy-eicosa-8-trans-6,14-cis-trienoyl-CoA + CoA -> 3(S),10(R)-OH-octadeca-6-trans-4,12-cis-trienoyl-CoA + acetyl-CoA  (mitochondria)
   Genes: HADHA and HADHB and ACAA2
   Evidence: PMID 9862787, 11368003
   MetaNetX MNXR103907

49. palmitoyl-CoA hydrolase (3(S),10(R)-OH-octadeca-6-trans-4,12-cis-trienoyl-CoA) (MAR01278), EC 3.1.2.2
   3(S),10(R)-OH-octadeca-6-trans-4,12-cis-trienoyl-CoA + H2O -> 3(S),10(R)-OH-octadeca-6-trans-4,12-cis-trienoate + CoA + H+  (mitochondria)
   Genes: ACOT7 or ACOT2 or BAAT or ACOT4 or ACOT1 or ACOT6
   Evidence: PMID 11673457
   MetaNetX MNXR103908

50. carbonyl reductase (NADPH) (10,11-dihydro-12-epi-LTB4) (MAR01281), EC 1.1.1.184
   10,11-dihydro-12-epi-LTB4 + NADP+ <-> 10,11-dihydro-12-oxo-LTB4 + H+ + NADPH  (mitochondria)
   Genes: DHRS4 or CBR1 or CBR3
   MetaNetX MNXR205264

51. carbonyl reductase (NADPH) (leukotriene B4) (MAR01102), EC 1.1.1.184
   leukotriene B4 + NADP+ -> 12-keto-LTB4 + H+ + NADPH  (mitochondria)
   Genes: DHRS4 or CBR1 or CBR3
   Evidence: PMID 7929234, 1326548
   Rhea 50608; KEGG R03864; MetaNetX MNXR108485

52. carbonyl reductase (NADPH) (leukotriene B4) (MAR01103), EC 1.1.1.184
   leukotriene B4 + NAD+ -> 12-keto-LTB4 + H+ + NADH  (endoplasmic reticulum)
   Genes: DHRS4 or CBR3
   Evidence: PMID 9862787, 11368003, 9799565
   KEGG R03863; MetaNetX MNXR103764

53. leukotriene-B4 20-monooxygenase (12-keto-LTB4) (MAR01108), EC 1.14.14.94
   12-keto-LTB4 + H+ + NADPH + O2 -> 12-oxo-20-hydroxy-LTB4 + H2O + NADP+  (endoplasmic reticulum)
   Genes: CYP4F11 or CYP4F22 or CYP4F2 or CYP4F8 or CYP4F3
   Evidence: PMID 9799565, 9862787, 11368003
   MetaNetX MNXR103772

54. leukotriene-B4 20-monooxygenase (12-oxo-20-hydroxy-LTB4) (MAR01110), EC 1.14.14.94
   12-oxo-20-hydroxy-LTB4 + H+ + NADPH + O2 -> 12-oxo-20-dihydroxy-LTB4 + H2O + NADP+  (endoplasmic reticulum)
   Genes: CYP4F11 or CYP4F22 or CYP4F2 or CYP4F8 or CYP4F3
   Evidence: PMID 9799565, 9862787, 11368003
   MetaNetX MNXR103773

55. leukotriene-B4 20-monooxygenase (12-oxo-20-dihydroxy-LTB4) (MAR01112), EC 1.14.14.94
   12-oxo-20-dihydroxy-LTB4 + H+ + NADPH + O2 -> 12-oxo-20-trihydroxy-LTB4 + H2O + NADP+  (endoplasmic reticulum)
   Genes: CYP4F11 or CYP4F22 or CYP4F2 or CYP4F8 or CYP4F3
   Evidence: PMID 9799565, 9862787, 11368003
   MetaNetX MNXR103774

56. 12-oxo-20-carboxy-LTB4 hydrolysis (MAR01115)
   12-oxo-20-carboxy-LTB4 + H+ + H2O <-> 12-oxo-20-trihydroxy-LTB4  (endoplasmic reticulum)
   Evidence: PMID 9799565, 9862787, 11368003
   MetaNetX MNXR103776

57. glutathione transferase (12-keto-LTB4) (MAR01121), EC 2.5.1.18
   12-keto-LTB4 + GSH <-> 12-oxo-c-LTB3  (endoplasmic reticulum)
   Genes: MGST1 or GSTO2 or GSTP1 or MGST2 or GSTZ1 or GSTT2B or GSTM1 or GSTM5 or GSTM3 or MGST3 or PTGES or GSTO1 or HPGDS or GSTM4 or GSTA4 or GSTA3 or GSTA5 or GSTK1 or GSTM2 or GSTA1 or GSTA2
   Evidence: PMID 8244977
   MetaNetX MNXR103551

58. carbonyl reductase (NADPH) (leukotriene B4) (MAR01105), EC 1.1.1.184
   leukotriene B4 + NADP+ -> 12-keto-LTB4 + H+ + NADPH  (peroxisome)
   Genes: DHRS4 or CBR1 or CBR3
   Evidence: PMID 7929234, 1326548
   Rhea 50608; KEGG R03864; MetaNetX MNXR108485

59. glutathione transferase (12-keto-LTB4) (MAR01122), EC 2.5.1.18
   12-keto-LTB4 + GSH <-> 12-oxo-c-LTB3  (peroxisome)
   Genes: MGST1 or GSTO2 or GSTP1 or MGST2 or GSTZ1 or GSTT2B or GSTM1 or GSTM5 or GSTM3 or MGST3 or PTGES or GSTO1 or HPGDS or GSTM4 or GSTA4 or GSTA3 or GSTA5 or GSTK1 or GSTM2 or GSTA1 or GSTA2
   Evidence: PMID 8244977
   MetaNetX MNXR103551

60. carbonyl reductase (NADPH) (10,11-dihydro-12R-hydroxy-LTC4) (MAR01125), EC 1.1.1.184
   10,11-dihydro-12R-hydroxy-LTC4 + NADP+ <-> 12-oxo-c-LTB3 + H+ + NADPH  (peroxisome)
   Genes: DHRS4 or CBR1 or CBR3
   Evidence: PMID 8244977
   MetaNetX MNXR103552

61. 12-keto-LTB4 reduction (MAR01230), EC 1.3.1.-
   12-keto-LTB4 + H+ + NADH -> 10,11-dihydro-12-oxo-LTB4 + NAD+  (peroxisome)
   Genes: PTGR1 or HSD17B12 or TECRL
   Evidence: PMID 9862787, 8244977
   MetaNetX MNXR103898

62. carbonyl reductase (NADPH) (10,11-dihydro-12-oxo-LTB4) (MAR01233), EC 1.1.1.184
   10,11-dihydro-12-oxo-LTB4 + H+ + NADPH -> 10,11-dihydro-LTB4 + NADP+  (peroxisome)
   Genes: DHRS4 or CBR1 or CBR3
   Evidence: PMID 9862787, 8244977

63. long-chain-fatty-acid-CoA ligase (10,11-dihydro-LTB4) (MAR01266), EC 6.2.1.3
   10,11-dihydro-LTB4 + ATP + CoA -> 10,11-dihydro-LTB4-CoA + AMP + PPi  (peroxisome)
   Genes: ACSL4 or ACSBG1 or ACSL3 or ACSBG2 or SLC27A2 or ACSL1 or ACSL6 or ACSL5
   Evidence: PMID 9784915

64. acyl-CoA oxidase (10,11-dihydro-LTB4-CoA) (MAR01271), EC 1.3.3.6
   10,11-dihydro-LTB4-CoA + FAD -> 5(S),12(R)-dihydroxy-eicosa-2,8-trans-6,14-cis-tetraenoyl-CoA + FADH2  (peroxisome)
   Genes: ACOX3 or ACOX1
   Evidence: PMID 11368003, 9862787
   MetaNetX MNXR103909

65. enoyl-CoA hydratase (MAR01273), EC 4.2.1.17
   5(S),12(R)-dihydroxy-eicosa-2,8-trans-6,14-cis-tetraenoyl-CoA + H2O -> 3(S),5(S),12(R)-trihydroxy-eicosa-8-trans-6,14-cis-trienoyl-CoA  (peroxisome)
   Genes: HADHA and EHHADH and ECI1 and ECI2
   Evidence: PMID 11368003, 9862787
   MetaNetX MNXR103912

66. 3-hydroxyacyl-CoA dehydrogenase (MAR01275), EC 1.1.1.35, 1.1.1.211
   3(S),5(S),12(R)-trihydroxy-eicosa-8-trans-6,14-cis-trienoyl-CoA + NAD+ -> 3-oxo-5(S),12(R)-dihydroxy-eicosa-8-trans-6,14-cis-trienoyl-CoA + H+ + NADH  (peroxisome)
   Genes: ACAA1 and EHHADH and HSD17B4
   Evidence: PMID 11368003, 9862787
   MetaNetX MNXR103913

67. acetyl-CoA C-acyltransferase (MAR01277), EC 2.3.1.16
   3-oxo-5(S),12(R)-dihydroxy-eicosa-8-trans-6,14-cis-trienoyl-CoA + CoA -> 3(S),10(R)-OH-octadeca-6-trans-4,12-cis-trienoyl-CoA + acetyl-CoA  (peroxisome)
   Genes: ACAA1 and MYO5B
   Evidence: PMID 9862787, 11368003
   MetaNetX MNXR103907

68. palmitoyl-CoA hydrolase (3(S),10(R)-OH-octadeca-6-trans-4,12-cis-trienoyl-CoA) (MAR01279), EC 3.1.2.2
   3(S),10(R)-OH-octadeca-6-trans-4,12-cis-trienoyl-CoA + H2O -> 3(S),10(R)-OH-octadeca-6-trans-4,12-cis-trienoate + CoA + H+  (peroxisome)
   Genes: ACOT7 or ACOT2 or BAAT or ACOT4 or ACOT1 or ACOT6
   Evidence: PMID 11673457
   MetaNetX MNXR103908

69. carbonyl reductase (NADPH) (10,11-dihydro-12-epi-LTB4) (MAR01282), EC 1.1.1.184
   10,11-dihydro-12-epi-LTB4 + NADP+ <-> 10,11-dihydro-12-oxo-LTB4 + H+ + NADPH  (peroxisome)
   Genes: DHRS4 or CBR1 or CBR3
   MetaNetX MNXR205264

70. carbonyl reductase (NADPH) (leukotriene B4) (MAR01106), EC 1.1.1.184
   leukotriene B4 + NAD+ -> 12-keto-LTB4 + H+ + NADH  (peroxisome)
   Genes: DHRS4 or CBR3
   Evidence: PMID 9862787, 11368003, 9799565
   KEGG R03863; MetaNetX MNXR103764

71. carbonyl reductase (NADPH) (12-oxo-10,11-dihydro-20-COOH-LTB4) (MAR01116), EC 1.1.1.184
   12-oxo-10,11-dihydro-20-COOH-LTB4 + NADP+ <-> 12-oxo-20-carboxy-LTB4 + H+ + NADPH  (cytosol)
   Genes: DHRS4 or CBR1 or CBR3
   Evidence: PMID 8244977, 9862787
   MetaNetX MNXR103986

72. carbonyl reductase (NADPH) (12-oxo-10,11-dihydro-20-COOH-LTB4) (MAR01117), EC 1.1.1.184
   12-oxo-10,11-dihydro-20-COOH-LTB4 + NADP+ <-> 12-oxo-20-carboxy-LTB4 + H+ + NADPH  (endoplasmic reticulum)
   Genes: DHRS4 or CBR1 or CBR3
   Evidence: PMID 8244977, 9862787
   MetaNetX MNXR103986

73. cytochrome P450 (leukotriene B4) (MAR01127), EC 1.14.14.94
   H+ + leukotriene B4 + NADPH + O2 -> 20-OH-LTB4 + H2O + NADP+  (mitochondria)
   Genes: CYP4F11 or CYP4F22 or CYP4F2 or CYP4F8 or CYP4F3
   Rhea 22176; KEGG R03866; MetaNetX MNXR102291

74. alcohol dehydrogenase (20-OH-LTB4) (MAR01130), EC 1.1.1.1
   20-OH-LTB4 + NAD+ <-> 20-oxo-LTB4 + H+ + NADH  (mitochondria)
   Genes: ADHFE1 or ADH6 or ADH1A or ADH7 or ADH5 or ADH4 or ADH1C
   Evidence: PMID 9862787, 11368003, 9799565
   MetaNetX MNXR103765

75. aldehyde dehydrogenase (NAD(+)) (20-COOH-LTB4) (MAR01133), EC 1.2.1.3
   20-COOH-LTB4 + 2 H+ + NADH <-> 20-oxo-LTB4 + H2O + NAD+  (mitochondria)
   Genes: ALDH3A2 or ALDH2 or ALDH1B1 or ALDH9A1 or ALDH7A1
   Evidence: PMID 9799565, 9862787, 11368003
   MetaNetX MNXR103766

76. cytochrome P450 (leukotriene B4) (MAR01128), EC 1.14.14.94
   H+ + leukotriene B4 + NADPH + O2 -> 20-OH-LTB4 + H2O + NADP+  (endoplasmic reticulum)
   Genes: CYP4F11 or CYP4F22 or CYP4F2 or CYP4F8 or CYP4F3
   Rhea 22176; KEGG R03866; MetaNetX MNXR102291

77. alcohol dehydrogenase (20-OH-LTB4) (MAR01131), EC 1.1.1.1
   20-OH-LTB4 + NAD+ <-> 20-oxo-LTB4 + H+ + NADH  (endoplasmic reticulum)
   Genes: ADH6 or ADH1A or ADH7 or ADH5 or ADH4 or ADH1C
   Evidence: PMID 9862787, 11368003, 9799565
   MetaNetX MNXR103765

78. aldehyde dehydrogenase (NAD(+)) (20-COOH-LTB4) (MAR01134), EC 1.2.1.3
   20-COOH-LTB4 + 2 H+ + NADH <-> 20-oxo-LTB4 + H2O + NAD+  (endoplasmic reticulum)
   Genes: ALDH3A2 or ALDH2 or ALDH1B1 or ALDH9A1 or ALDH7A1
   Evidence: PMID 9799565, 9862787, 11368003
   MetaNetX MNXR103766

79. 20-dihydroxy-LTB4 to 20-oxo-LTB4 conversion (MAR01136)
   20-dihydroxy-LTB4 <-> 20-oxo-LTB4 + H2O  (endoplasmic reticulum)
   Evidence: PMID 9799565, 9862787, 11368003
   MetaNetX MNXR103771

80. cytochrome P450 (20-OH-LTB4) (MAR01138), EC 1.14.14.94
   20-OH-LTB4 + H+ + NADPH + O2 -> 20-dihydroxy-LTB4 + H2O + NADP+  (endoplasmic reticulum)
   Genes: CYP4F11 or CYP4F22 or CYP4F2 or CYP4F8 or CYP4F3
   Evidence: PMID 9799565, 9862787, 11368003
   Rhea 22176; KEGG R03866; MetaNetX MNXR103768

81. leukotriene-B4 20-monooxygenase (20-dihydroxy-LTB4) (MAR01140), EC 1.14.14.94
   20-dihydroxy-LTB4 + H+ + NADPH + O2 -> 20-trihydroxy-LTB4 + H2O + NADP+  (endoplasmic reticulum)
   Genes: CYP4F11 or CYP4F22 or CYP4F2 or CYP4F8 or CYP4F3
   Evidence: PMID 9799565, 9862787, 11368003
   MetaNetX MNXR103769

82. 20-COOH-LTB4 hydrolysis (MAR01142)
   20-COOH-LTB4 + H+ + H2O <-> 20-trihydroxy-LTB4  (endoplasmic reticulum)
   Evidence: PMID 9799565, 9862787, 11368003
   MetaNetX MNXR103770

83. carbonyl reductase (NADPH) (5-oxo-6-trans-LTB4) (MAR01146), EC 1.1.1.184
   5-oxo-6-trans-LTB4 + H+ + NADPH <-> 6-trans-LTB4 + NADP+  (cytosol)
   Genes: DHRS4 or CBR1 or CBR3
   Evidence: PMID 9694844
   MetaNetX MNXR103868

84. carbonyl reductase (NADPH) (5-oxo-6-trans-LTB4) (MAR01147), EC 1.1.1.184
   5-oxo-6-trans-LTB4 + H+ + NADPH <-> 6-trans-LTB4 + NADP+  (mitochondria)
   Genes: DHRS4 or CBR1 or CBR3
   Evidence: PMID 9694844
   MetaNetX MNXR103868

85. carbonyl reductase (NADPH) (5-oxo-6-trans-LTB4) (MAR01148), EC 1.1.1.184
   5-oxo-6-trans-LTB4 + H+ + NADPH <-> 6-trans-LTB4 + NADP+  (peroxisome)
   Genes: DHRS4 or CBR1 or CBR3
   Evidence: PMID 9694844
   MetaNetX MNXR103868

86. cytochrome P450 (5-oxo-6-trans-LTB4) (MAR01149)
   5-oxo-6-trans-LTB4 + H+ + NADPH <-> 6,7-dihydro-5-oxo-LTB4 + NADP+  (cytosol)
   Genes: CYP3A43 or CYP2D6 or CYP3A5 or CYP2E1 or CYP2J2 or CYP1B1 or CYP2C9 or CYP2C8 or CYP1A1 or CYP1A2 or CYP4B1 or CYP2U1 or CYP3A4 or CYP3A7 or CYP2S1 or CYP4F11 or CYP4Z1 or CYP4F12 or CYP2B6 or CYP2F1 or CYP2A13 or CYP2A7 or CYP2A6
   MetaNetX MNXR205251

87. unspecific monooxygenase (6,7-dihydro-5-oxo-LTB4) (MAR01153), EC 1.14.14.1
   6,7-dihydro-5-oxo-LTB4 + H+ + NADPH <-> 6,7-dihydro-LTB4 + NADP+  (cytosol)
   Genes: CYP3A43 or CYP2D6 or CYP3A5 or CYP2C18 or CYP2E1 or CYP2J2 or CYP1B1 or CYP2C9 or CYP2C8 or CYP1A1 or CYP1A2 or CYP4B1 or CYP2U1 or CYP3A4 or CYP3A7 or CYP2C19 or CYP2S1 or CYP4F11 or CYP4F8 or CYP2B6 or CYP2F1 or CYP2A13 or CYP2A7 or CYP2A6
   Evidence: PMID 9694844
   MetaNetX MNXR103871

88. long-chain-fatty-acid-CoA ligase (6,7-dihydro-5-oxo-LTB4) (MAR01157), EC 6.2.1.3
   6,7-dihydro-5-oxo-LTB4 + ATP + CoA -> 5-oxo-12(R)-hydroxy-eicosa-(8E,10E,14Z)-trienoyl-CoA + AMP + PPi  (cytosol)
   Genes: ACSL4 or ACSBG1 or ACSL3 or ACSBG2 or SLC27A2 or ACSL1 or ACSL6 or ACSL5
   Evidence: PMID 9784915
   MetaNetX MNXR191192

89. cytochrome P450 (5-oxo-6-trans-LTB4) (MAR01150)
   5-oxo-6-trans-LTB4 + H+ + NADPH <-> 6,7-dihydro-5-oxo-LTB4 + NADP+  (mitochondria)
   Genes: CYP3A43 or CYP2C18 or CYP2E1 or CYP2J2 or CYP1B1 or CYP2C9 or CYP2C8 or CYP1A1 or CYP1A2 or CYP4B1 or CYP2U1 or CYP3A4 or CYP3A7 or CYP2S1 or CYP4F11 or CYP4Z1 or CYP4F12 or CYP4F8 or CYP2B6 or CYP2F1 or CYP2A13 or CYP2A7 or CYP2A6
   MetaNetX MNXR205251